dTDP-N-acetylthomosamine biosynthesis in an organism or community that the file does not name
Subsystem of GCA_036503815.1 (dienerlab/2026_strain_course), a genome-scale metabolic model of an organism or community that the file does not name. It holds 4 reactions and 5 genes.

1. dTTP:alpha-D-glucose-1-phosphate thymidylyltransferase, EC 2.7.7.24
   Glucose-1-phosphate + TTP ⇌ PPi + dTDPglucose  (cytosol)
   Genes: AP027764_1_4474
   KEGG R02328; MetaNetX MNXR99846

2. dTDPglucose 4,6-hydro-lyase, EC 4.2.1.46
   dTDPglucose → H2O + dTDP-4-oxo-6-deoxy-D-glucose  (cytosol)
   Genes: AP027764_1_4475
   KEGG R06513; MetaNetX MNXR104761

3. dTDP-4-amino-4,6-dideoxy-D-galactose:2-oxoglutarate aminotransferase, EC 2.6.1.59
   2-Oxoglutarate + dTDP-4-amino-4,6-dideoxy-D-galactose ⇌ L-Glutamate + dTDP-4-oxo-6-deoxy-D-glucose  (cytosol)
   KEGG R04438; MetaNetX MNXR104758

4. dTDP-4-amino-4,6-dideoxy-D-glucose acetyltransferase, EC 2.3.1.39
   Acetyl-CoA + dTDP-4-amino-4,6-dideoxy-D-galactose → H+ + CoA + dTDP-4-acetamido-4,6-dideoxy-D-galactose  (cytosol)
   Genes: AP027764_1_1044 or AP027764_1_2735 or AP027764_1_4473
   KEGG R10142; MetaNetX MNXR104757